One subsystem of Lactobacillus plantarum strain MHO2.4 (Tjmoutinho/Lactobacillus), a genome-scale metabolic model of Lactiplantibacillus plantarum: 22 reactions and 41 genes.
The model file names no subsystems; reactions are grouped by the subsystem or pathway that their identifiers have in BiGG, VMH, KEGG or MetaCyc, so a group may be only a fragment of its pathway.

reaction | equation | compartment | EC | gene rule | PMID
ATP:oxaloacetate carboxy-lyase (transphosphorylating;phosphoenolpyruvate-forming) | ATP + Oxaloacetate => ADP + CO2 + Phosphoenolpyruvate | cytosol | 4.1.1.49 | 1590_._336_._peg_._1544 | -
ITP:oxaloacetate carboxy-lyase (adding ITP; phosphoenolpyruvate-forming) | Oxaloacetate + ITP <=> CO2 + Phosphoenolpyruvate + IDP | cytosol | 4.1.1.32 | 1590_._336_._peg_._259 | -
ATP:pyruvate 2-O-phosphotransferase | ATP + Pyruvate <=> ADP + Phosphoenolpyruvate + H+ | cytosol | 2.7.1.40 | 1590_._336_._peg_._1749 | -
2-phospho-D-glycerate hydro-lyase (phosphoenolpyruvate-forming) | 2-Phospho-D-glycerate <=> H2O + Phosphoenolpyruvate | cytosol | 4.2.1.11 | 1590_._336_._peg_._1769 or 1590_._336_._peg_._1908 | -
Salicin 6-phosphate glucohydrolase | H2O + Salicin-6P => beta-D-Glucose 6-phosphate + Saligenin | cytosol | 3.2.1.86 | (1590_._336_._peg_._1238 or 1590_._336_._peg_._1239 or 1590_._336_._peg_._1625 or 1590_._336_._peg_._1637 or 1590_._336_._peg_._1638 or 1590_._336_._peg_._2494 or 1590_._336_._peg_._3024 or 1590_._336_._peg_._521 or 1590_._336_._peg_._626) or (1590_._336_._peg_._1238 or 1590_._336_._peg_._1239 or 1590_._336_._peg_._1625 or 1590_._336_._peg_._1637 or 1590_._336_._peg_._1638 or 1590_._336_._peg_._2494 or 1590_._336_._peg_._3024 or 1590_._336_._peg_._521 or 1590_._336_._peg_._626) | -
beta-D-Glucose 6-phosphate ketol-isomerase | beta-D-Glucose 6-phosphate <=> D-fructose-6-phosphate | cytosol | 5.3.1.9 | 1590_._336_._peg_._1021 | -
ATP:beta-D-glucose 6-phosphotransferase | ATP + beta-D-Glucose <=> ADP + H+ + beta-D-Glucose 6-phosphate | cytosol | 2.7.1.1, 2.7.1.2 | 1590_._336_._peg_._296 | -
alpha-D-Glucose 6-phosphate ketol-isomerase | D-glucose-6-phosphate <=> beta-D-Glucose 6-phosphate | cytosol | 5.1.3.15, 5.3.1.9 | 1590_._336_._peg_._1021 | -
D-Glyceraldehyde-3-phosphate:NAD+ oxidoreductase(phosphorylating) | NAD + Phosphate + Glyceraldehyde3-phosphate <=> NADH + H+ + 1,3-Bisphospho-D-glycerate | cytosol | 1.2.1.12, 1.2.1.59 | 1590_._336_._peg_._1911 | -
ATP:3-phospho-D-glycerate 1-phosphotransferase | ATP + 3-Phosphoglycerate <=> ADP + 1,3-Bisphospho-D-glycerate | cytosol | 2.7.2.3 | 1590_._336_._peg_._1910 | -
GTP:oxaloacetate carboxy-lyase (adding GTP;phosphoenolpyruvate-forming) | Oxaloacetate + GTP => CO2 + GDP + Phosphoenolpyruvate | cytosol | 4.1.1.32 | 1590_._336_._peg_._259 | -
(S)-Lactate:NAD+ oxidoreductase | NAD + L-Lactate <=> NADH + Pyruvate + H+ | cytosol | 1.1.1.27 | (1590_._336_._peg_._2175 or 1590_._336_._peg_._2265 or 1590_._336_._peg_._2416 or 1590_._336_._peg_._2978 or 1590_._336_._peg_._757) or (1590_._336_._peg_._2175 or 1590_._336_._peg_._2265 or 1590_._336_._peg_._2416 or 1590_._336_._peg_._2978 or 1590_._336_._peg_._757) | -
pyruvate:thiamin diphosphate acetaldehydetransferase (decarboxylating) | Pyruvate + TPP + H+ => CO2 + 2-Hydroxyethyl-ThPP | cytosol | 1.2.4.1, 2.2.1.6, 4.1.1.1 | 1590_._336_._peg_._834 or (1590_._336_._peg_._2637 and 1590_._336_._peg_._2638) | -
2-(alpha-Hydroxyethyl)thiamine diphosphate:lipoamide | Lipoamide + 2-Hydroxyethyl-ThPP <=> TPP + S-Acetyldihydrolipoamide | cytosol | 1.2.4.1 | 1590_._336_._peg_._2637 and 1590_._336_._peg_._2638 | -
acetyl-CoA:enzyme N6-(dihydrolipoyl)lysine S-acetyltransferase | Acetyl-CoA + Dihydrolipoamide <=> CoA + S-Acetyldihydrolipoamide | cytosol | 2.3.1.12 | 1590_._336_._peg_._2639 | -
D-glyceraldehyde-3-phosphate aldose-ketose-isomerase | Glyceraldehyde3-phosphate <=> Glycerone-phosphate | cytosol | 5.3.1.1 | 1590_._336_._peg_._1909 | -
Arbutin 6-phosphate glucohydrolase | H2O + Arbutin-6P => Quinol + beta-D-Glucose 6-phosphate | cytosol | 3.2.1.86 | (1590_._336_._peg_._1238 or 1590_._336_._peg_._1239 or 1590_._336_._peg_._1625 or 1590_._336_._peg_._1637 or 1590_._336_._peg_._1638 or 1590_._336_._peg_._2494 or 1590_._336_._peg_._3024 or 1590_._336_._peg_._521 or 1590_._336_._peg_._626) or (1590_._336_._peg_._1238 or 1590_._336_._peg_._1239 or 1590_._336_._peg_._1625 or 1590_._336_._peg_._1637 or 1590_._336_._peg_._1638 or 1590_._336_._peg_._2494 or 1590_._336_._peg_._3024 or 1590_._336_._peg_._521 or 1590_._336_._peg_._626) | -
2-Phospho-D-glycerate 2,3-phosphomutase | 2-Phospho-D-glycerate <=> 3-Phosphoglycerate | cytosol | 5.4.2.1, 5.4.2.11, 5.4.2.12 | 1590_._336_._peg_._2030 or 1590_._336_._peg_._490 | -
Ethanol:NAD+ oxidoreductase | NAD + Ethanol <=> NADH + H+ + Acetaldehyde | cytosol | 1.1.1.1, 1.1.1.71 | (1590_._336_._peg_._1451 or 1590_._336_._peg_._215 or 1590_._336_._peg_._2289 or 1590_._336_._peg_._2598 or 1590_._336_._peg_._590) or (1590_._336_._peg_._1451 or 1590_._336_._peg_._215 or 1590_._336_._peg_._2289 or 1590_._336_._peg_._2598 or 1590_._336_._peg_._590) | -
Acetaldehyde:NAD+ oxidoreductase | H2O + NAD + Acetaldehyde => NADH + Acetate + 2 H+ | cytosol | 1.2.1.3, 1.2.1.5 | 1590_._336_._peg_._1389 | -
alpha-D-Glucose 1-phosphate 1,6-phosphomutase | Glucose-1-phosphate <=> D-glucose-6-phosphate | cytosol | 5.4.2.2, 5.4.2.5 | 1590_._336_._peg_._1932 or (1590_._336_._peg_._1375 or 1590_._336_._peg_._1402) | -
D-glucose 1-epimerase | D-Glucose <=> beta-D-Glucose | cytosol | 5.1.3.3 | 1590_._336_._peg_._1602 or 1590_._336_._peg_._989 | -

Genes: 1590_._336_._peg_._1544, 1590_._336_._peg_._2637, 1590_._336_._peg_._2638, 1590_._336_._peg_._259, 1590_._336_._peg_._1749, 1590_._336_._peg_._1238, 1590_._336_._peg_._1239, 1590_._336_._peg_._1625, 1590_._336_._peg_._1637, 1590_._336_._peg_._1638, 1590_._336_._peg_._2494, 1590_._336_._peg_._3024, 1590_._336_._peg_._521, 1590_._336_._peg_._626, 1590_._336_._peg_._1911, 1590_._336_._peg_._1389, 1590_._336_._peg_._1021, 1590_._336_._peg_._2175, 1590_._336_._peg_._2265, 1590_._336_._peg_._2416, 1590_._336_._peg_._2978, 1590_._336_._peg_._757, 1590_._336_._peg_._1909, 1590_._336_._peg_._2639, 1590_._336_._peg_._296, 1590_._336_._peg_._1910, 1590_._336_._peg_._2030, 1590_._336_._peg_._490, 1590_._336_._peg_._1451, 1590_._336_._peg_._215, 1590_._336_._peg_._2289, 1590_._336_._peg_._2598, 1590_._336_._peg_._590, 1590_._336_._peg_._834, 1590_._336_._peg_._1769, 1590_._336_._peg_._1908, 1590_._336_._peg_._1932, 1590_._336_._peg_._1375, 1590_._336_._peg_._1402, 1590_._336_._peg_._1602, 1590_._336_._peg_._989

Subsystem: Glycolysis / Gluconeogenesis